Peptidoglycan biosynthesis in Thermus thermophilus JL-18
Subsystem of Path2Models BMID000000142516, a genome-scale metabolic model of Thermus thermophilus JL-18. It holds 14 reactions and 10 genes.
The model assigns no subsystems; reactions are grouped by the KEGG pathway of their KEGG reaction, so a group may be only a fragment of its pathway. Arrows are two-way because the pipeline did not curate directions.

1. UDP-N-acetylmuramoyl-L-alanyl-D-glutamyl-meso-2,6-diaminoheptanedioate:D-alanyl-D-alanine ligase(ADP-forming), EC 6.3.2.10, 6.3.2.15
   H(+) + UDP-N-acetylmuramoyl-L-alanyl-D-glutamyl-6-carboxy-L-lysyl-D-alanyl-D-alanine + ADP + phosphate <=> UDP-N-acetylmuramoyl-L-alanyl-D-gamma-glutamyl-meso-2,6-diaminoheptanedioate(4-) + ATP + D-alanyl-D-alanine  (intracellular)
   Genes: TtJL18_0981

2. D-alanine:D-alanine ligase (ADP-forming), EC 6.3.2.4
   H(+) + D-alanyl-D-alanine + ADP + phosphate <=> 2 D-alanine zwitterion + ATP  (intracellular)
   Genes: TtJL18_0458

3. UDP-N-acetylmuramoyl-L-alanyl-D-glutamyl-L-lysine:alanyl-D-alanine ligase (ADP-forming), EC 6.3.2.10
   H(+) + ADP + UDP-N-acetyl-alpha-D-muramoyl-L-alanyl-gamma-D-glutamyl-L-lysyl-D-alanyl-D-alanine + phosphate <=> ATP + D-alanyl-D-alanine + UDP-N-acetylmuramoyl-L-alanyl-D-gamma-glutamyl-L-lysine(3-)  (intracellular)
   Genes: TtJL18_0981

4. UDP-N-acetylmuramoyl-L-alanyl-D-glutamate:(L)-meso-2,6-diaminoheptanedioate gamma-ligase (ADP-forming), EC 6.3.2.13
   H(+) + UDP-N-acetylmuramoyl-L-alanyl-D-gamma-glutamyl-meso-2,6-diaminoheptanedioate(4-) + ADP + phosphate <=> ATP + meso-2,6-diaminopimelic acid dizwitterion + UDP-N-acetylmuramoyl-L-alanyl-D-glutamate(4-)  (intracellular)
   Genes: TtJL18_1802

5. UDP-N-acetylmuramoyl-L-alanine:D-glutamate ligase(ADP-forming), EC 6.3.2.9
   H(+) + ADP + phosphate + UDP-N-acetylmuramoyl-L-alanyl-D-glutamate(4-) <=> UDP-N-acetylmuramoyl-L-alaninate(3-) + ATP + D-glutamate  (intracellular)
   Genes: TtJL18_0978

6. UDP-N-acetylmuramate:L-alanine ligase (ADP-forming), EC 6.3.2.8
   H(+) + UDP-N-acetylmuramoyl-L-alaninate(3-) + ADP + phosphate <=> ATP + L-alanine zwitterion + UDP-N-acetyl-alpha-D-muramate  (intracellular)
   Genes: TtJL18_0975

7. UDP-N-acetylmuramate:NADP+ oxidoreductase, EC 1.1.1.158
   H(+) + NADH(2-) + UDP-N-acetyl-3-O-(1-carboxylatovinyl)-alpha-D-glucosamine <=> UDP-N-acetyl-alpha-D-muramate + NAD(+)  (intracellular)
   Genes: TtJL18_0974

8. UDP-N-acetylmuramate:NADP+ oxidoreductase, EC 1.1.1.158
   H(+) + UDP-N-acetyl-3-O-(1-carboxylatovinyl)-alpha-D-glucosamine + NADPH <=> NADP(+) + UDP-N-acetyl-alpha-D-muramate  (intracellular)
   Genes: TtJL18_0974

9. undecaprenyl-diphosphate phosphohydrolase, EC 3.6.1.27
   H2O + Undecaprenyl diphosphate <=> H(+) + ditrans,octacis-undecaprenyl phosphate + phosphate  (intracellular)
   Genes: TtJL18_0234

10. UDPMurAc(oyl-L-Ala-D-gamma-Glu-L-Lys-D-Ala-D-Ala):undecaprenyl-phosphate phospho-N-acetylmuramoyl-pentapeptide-transferase, EC 2.7.8.13
   undecaprenyldiphosphonato-N-acetylmuramoyl-L-alanyl-D-gamma-glutamyl-L-lysyl-D-alanyl-D-alanine + UMP(2-) <=> UDP-N-acetyl-alpha-D-muramoyl-L-alanyl-gamma-D-glutamyl-L-lysyl-D-alanyl-D-alanine + ditrans,octacis-undecaprenyl phosphate  (intracellular)
   Genes: TtJL18_0979

11. UDP-N-acetylmuramoyl-L-alanyl-gamma-D-glutamyl-meso-2,6-diaminopimeloyl-D-alanyl-D-alanine:undecaprenyl-phosphate phospho-N-acetylmuramoyl-pentapeptide-transferase, EC 2.7.8.13
   UDP-N-acetylmuramoyl-L-alanyl-D-glutamyl-6-carboxy-L-lysyl-D-alanyl-D-alanine + ditrans,octacis-undecaprenyl phosphate <=> N-acetylmuramoyl-L-alanyl-D-glutamyl-meso-2,6-diaminopimelyl-D-alanyl-D-alanine-diphosphoundecaprenol + UMP(2-)  (intracellular)
   Genes: TtJL18_0979

12. UDP-N-acetyl-D-glucosamine:undecaprenyl-diphospho-N-acetylmuramoyl-L-alanyl-gamma-D-glutamyl-meso-2,6-diaminopimeloyl-D-alanyl-D-alanine 4-beta-N-acetylglucosaminlytransferase, EC 2.4.1.227
   H(+) + N-acetylmuramoyl-L-alanyl-D-glutamyl-meso-2,6-diaminopimelyl-D-alanyl-D-alanine-diphosphoundecaprenyl-N-acetylglucosamine + UDP <=> N-acetylmuramoyl-L-alanyl-D-glutamyl-meso-2,6-diaminopimelyl-D-alanyl-D-alanine-diphosphoundecaprenol + UDP-N-acetyl-alpha-D-glucosamine(2-)  (intracellular)
   Genes: TtJL18_0976

13. Phosphoenolpyruvate:UDP-N-acetyl-D-glucosamine 1-carboxyvinyl-transferase, EC 2.5.1.7
   UDP-N-acetyl-alpha-D-glucosamine(2-) + phosphoenolpyruvate <=> UDP-N-acetyl-3-O-(1-carboxylatovinyl)-alpha-D-glucosamine + phosphate  (intracellular)
   Genes: TtJL18_1852

14. UDP-N-acetyl-D-glucosamine:N-acetyl-alpha-D-muramyl(oyl-L-Ala-gamma-D-Glu-L-Lys-D-Ala-D-Ala)-diphosphoundecaprenol 4-beta-N-acetylglucosaminlytransferase, EC 2.4.1.227
   H(+) + undecaprenyldiphosphonato-N-acetyl-(N-acetylglucosaminyl)muramoyl-L-alanyl-gamma-D-glutamyl-L-lysyl-D-alanyl-D-alanine + UDP <=> undecaprenyldiphosphonato-N-acetylmuramoyl-L-alanyl-D-gamma-glutamyl-L-lysyl-D-alanyl-D-alanine + UDP-N-acetyl-alpha-D-glucosamine(2-)  (intracellular)
   Genes: TtJL18_0976